Cardiolipin Biosynthesis CL(8:0/10:0/i-17:0/22:0) (SMP0670659)

Organism: Rattus norvegicus
Category: Metabolite Pathway / Metabolic
Propagated by homology from SMP0228472

Summary
Cardiolipin (CL) is an important component of the inner mitochondrial membrane where it constitutes about 20% of the total lipid composition. It is essential for the optimal function of numerous enzymes that are involved in mitochondrial energy metabolism (Wikipedia). Cardiolipin biosynthesis occurs mainly in the mitochondria, but there also exists an alternative synthesis route for CDP-diacylglycerol that takes place in the endoplasmic reticulum. This second route may supplement this pathway. All membrane-localized enzymes are coloured dark green in the image. First, dihydroxyacetone phosphate (or glycerone phosphate) from glycolysis is used by the cytosolic enzyme glycerol-3-phosphate dehydrogenase [NAD(+)] to synthesize sn-glycerol 3-phosphate. Second, the mitochondrial outer membrane enzyme glycerol-3-phosphate acyltransferase esterifies an acyl-group to the sn-1 position of sn-glycerol 3-phosphate to form 1-acyl-sn-glycerol 3-phosphate (lysophosphatidic acid or LPA). Third, the enzyme 1-acyl-sn-glycerol-3-phosphate acyltransferase converts LPA into phosphatidic acid (PA or 1,2-diacyl-sn-glycerol 3-phosphate) by esterifying an acyl-group to the sn-2 position of the glycerol backbone. PA is then transferred to the inner mitochondrial membrane to continue cardiolipin synthesis. Fourth, magnesium-dependent phosphatidate cytidylyltransferase catalyzes the conversion of PA into CDP-diacylglycerol. Fifth, CDP-diacylglycerol--glycerol-3-phosphate 3-phosphatidyltransferase synthesizes phosphatidylglycerophosphate (PGP). Sixth, phosphatidylglycerophosphatase and protein-tyrosine phosphatase dephosphorylates PGP to form phosphatidylglycerol (PG). Last, cardiolipin synthase catalyzes the synthesis of cardiolipin by transferring a phosphatidyl group from a second CDP-diacylglycerol to PG. It requires a divalent metal cation cofactor.

References
PMID 15057822, PMID 22673903, PMID 15489334, PMID 15632090